A KEGG organism pathway
Organism: Microvirgula aerodenitrificans (Prokaryotes > Bacteria > Betaproteobacteria > Microvirgula)
Derived from the reference map by orthology, which does not show that the pathway is active here.

## Reaction sequence 1
Step 1: Acetyl-[acyl-carrier protein] + Malonyl-[acyl-carrier protein] => Acetoacetyl-[acp]. Acetyl-[acyl-carrier protein] + Malonyl-[acyl-carrier protein] <=> Acetoacetyl-[acp] + CO2 + Acyl-carrier protein (R04355, EC 2.3.1.179, 2.3.1.41). Catalysed by 3-oxoacyl-[acyl-carrier-protein] synthase I: DAI18_09445; 3-oxoacyl-[acyl-carrier-protein] synthase II: DAI18_09460, fabF (DAI18_09760).
Step 2: Acetoacetyl-[acp] => (3R)-3-Hydroxybutanoyl-[acyl-carrier protein]. (3R)-3-Hydroxybutanoyl-[acyl-carrier protein] + NADP+ <=> Acetoacetyl-[acp] + NADPH + H+ (R04533, EC 1.1.1.100). Catalysed by 3-oxoacyl-[acyl-carrier protein] reductase: DAI18_00795, DAI18_09455, fabG (DAI18_09750), DAI18_10180.
Step 3: (3R)-3-Hydroxybutanoyl-[acyl-carrier protein] => But-2-enoyl-[acyl-carrier protein]. (3R)-3-Hydroxybutanoyl-[acyl-carrier protein] <=> But-2-enoyl-[acyl-carrier protein] + H2O (R04428, EC 4.2.1.59). Catalysed by 3-hydroxyacyl-[acyl-carrier-protein] dehydratase: fabZ (DAI18_00345).
Step 4: But-2-enoyl-[acyl-carrier protein] => Butyryl-[acp]. Butyryl-[acp] + NAD+ <=> But-2-enoyl-[acyl-carrier protein] + NADH + H+ (R04429, EC 1.3.1.9). Catalysed by enoyl-[acyl-carrier protein] reductase I: DAI18_02415, DAI18_13845. Alternatively: Butyryl-[acp] + NADP+ <=> But-2-enoyl-[acyl-carrier protein] + NADPH + H+ (R04430, EC 1.3.1.10). Catalysed by enoyl-[acyl-carrier protein] reductase I: DAI18_02415, DAI18_13845.
Step 5: Butyryl-[acp] + Malonyl-[acyl-carrier protein] => 3-Oxohexanoyl-[acp]. Butyryl-[acp] + Malonyl-[acyl-carrier protein] <=> 3-Oxohexanoyl-[acp] + CO2 + Acyl-carrier protein (R04952, EC 2.3.1.179, 2.3.1.41). Catalysed by 3-oxoacyl-[acyl-carrier-protein] synthase I: DAI18_09445; 3-oxoacyl-[acyl-carrier-protein] synthase II: DAI18_09460, fabF.
Step 6: 3-Oxohexanoyl-[acp] => (3R)-3-Hydroxyhexanoyl-[acyl-carrier protein]. (3R)-3-Hydroxyhexanoyl-[acyl-carrier protein] + NADP+ <=> 3-Oxohexanoyl-[acp] + NADPH + H+ (R04953, EC 1.1.1.100). Catalysed by 3-oxoacyl-[acyl-carrier protein] reductase: DAI18_00795, DAI18_09455, fabG, DAI18_10180.
Step 7: (3R)-3-Hydroxyhexanoyl-[acyl-carrier protein] => trans-Hex-2-enoyl-[acp]. (3R)-3-Hydroxyhexanoyl-[acyl-carrier protein] <=> trans-Hex-2-enoyl-[acp] + H2O (R04954, EC 4.2.1.59). Catalysed by 3-hydroxyacyl-[acyl-carrier-protein] dehydratase: fabZ.
Step 8: trans-Hex-2-enoyl-[acp] => Hexanoyl-[acp]. Hexanoyl-[acp] + NAD+ <=> trans-Hex-2-enoyl-[acp] + NADH + H+ (R04955, EC 1.3.1.9). Catalysed by enoyl-[acyl-carrier protein] reductase I: DAI18_02415, DAI18_13845. Alternatively: Hexanoyl-[acp] + NADP+ <=> trans-Hex-2-enoyl-[acp] + NADPH + H+ (R04956, EC 1.3.1.10). Catalysed by enoyl-[acyl-carrier protein] reductase I: DAI18_02415, DAI18_13845.
Step 9: Hexanoyl-[acp] + Malonyl-[acyl-carrier protein] => 3-Oxooctanoyl-[acp]. Hexanoyl-[acp] + Malonyl-[acyl-carrier protein] <=> 3-Oxooctanoyl-[acp] + CO2 + Acyl-carrier protein (R04957, EC 2.3.1.179, 2.3.1.41). Catalysed by 3-oxoacyl-[acyl-carrier-protein] synthase I: DAI18_09445; 3-oxoacyl-[acyl-carrier-protein] synthase II: DAI18_09460, fabF.
Step 10: 3-Oxooctanoyl-[acp] => (3R)-3-Hydroxyoctanoyl-[acyl-carrier protein]. (3R)-3-Hydroxyoctanoyl-[acyl-carrier protein] + NADP+ <=> 3-Oxooctanoyl-[acp] + NADPH + H+ (R04536, EC 1.1.1.100). Catalysed by 3-oxoacyl-[acyl-carrier protein] reductase: DAI18_00795, DAI18_09455, fabG, DAI18_10180.
Step 11: (3R)-3-Hydroxyoctanoyl-[acyl-carrier protein] => trans-Oct-2-enoyl-[acp]. (3R)-3-Hydroxyoctanoyl-[acyl-carrier protein] <=> trans-Oct-2-enoyl-[acp] + H2O (R04537, EC 4.2.1.59). Catalysed by 3-hydroxyacyl-[acyl-carrier-protein] dehydratase: fabZ.
Step 12: trans-Oct-2-enoyl-[acp] => Octanoyl-[acp]. Octanoyl-[acp] + NAD+ <=> trans-Oct-2-enoyl-[acp] + NADH + H+ (R04958, EC 1.3.1.9). Catalysed by enoyl-[acyl-carrier protein] reductase I: DAI18_02415, DAI18_13845. Alternatively: Octanoyl-[acp] + NADP+ <=> trans-Oct-2-enoyl-[acp] + NADPH + H+ (R04959, EC 1.3.1.10). Catalysed by enoyl-[acyl-carrier protein] reductase I: DAI18_02415, DAI18_13845.
Step 13: Octanoyl-[acp] + Malonyl-[acyl-carrier protein] => 3-Oxodecanoyl-[acp]. Octanoyl-[acp] + Malonyl-[acyl-carrier protein] <=> 3-Oxodecanoyl-[acp] + CO2 + Acyl-carrier protein (R04960, EC 2.3.1.179, 2.3.1.41). Catalysed by 3-oxoacyl-[acyl-carrier-protein] synthase I: DAI18_09445; 3-oxoacyl-[acyl-carrier-protein] synthase II: DAI18_09460, fabF.
Step 14: 3-Oxodecanoyl-[acp] => (3R)-3-Hydroxydecanoyl-[acyl-carrier protein]. (3R)-3-Hydroxydecanoyl-[acyl-carrier protein] + NADP+ <=> 3-Oxodecanoyl-[acp] + NADPH (R04534, EC 1.1.1.100). Catalysed by 3-oxoacyl-[acyl-carrier protein] reductase: DAI18_00795, DAI18_09455, fabG, DAI18_10180.
Step 15: (3R)-3-Hydroxydecanoyl-[acyl-carrier protein] => trans-Dec-2-enoyl-[acp]. (3R)-3-Hydroxydecanoyl-[acyl-carrier protein] <=> trans-Dec-2-enoyl-[acp] + H2O (R04535, EC 4.2.1.59). Catalysed by 3-hydroxyacyl-[acyl-carrier-protein] dehydratase: fabZ.
Step 16: trans-Dec-2-enoyl-[acp] => Decanoyl-[acp]. Decanoyl-[acp] + NAD+ <=> trans-Dec-2-enoyl-[acp] + NADH + H+ (R04961, EC 1.3.1.9). Catalysed by enoyl-[acyl-carrier protein] reductase I: DAI18_02415, DAI18_13845. Alternatively: Decanoyl-[acp] + NADP+ <=> trans-Dec-2-enoyl-[acp] + NADPH + H+ (R04962, EC 1.3.1.10). Catalysed by enoyl-[acyl-carrier protein] reductase I: DAI18_02415, DAI18_13845.
Step 17: Decanoyl-[acp] + Malonyl-[acyl-carrier protein] => 3-Oxododecanoyl-[acp]. Decanoyl-[acp] + Malonyl-[acyl-carrier protein] <=> 3-Oxododecanoyl-[acp] + CO2 + Acyl-carrier protein (R04963, EC 2.3.1.179, 2.3.1.41). Catalysed by 3-oxoacyl-[acyl-carrier-protein] synthase I: DAI18_09445; 3-oxoacyl-[acyl-carrier-protein] synthase II: DAI18_09460, fabF.
Step 18: 3-Oxododecanoyl-[acp] => (3R)-3-Hydroxydodecanoyl-[acyl-carrier protein]. (3R)-3-Hydroxydodecanoyl-[acyl-carrier protein] + NADP+ <=> 3-Oxododecanoyl-[acp] + NADPH + H+ (R04964, EC 1.1.1.100). Catalysed by 3-oxoacyl-[acyl-carrier protein] reductase: DAI18_00795, DAI18_09455, fabG, DAI18_10180.
Step 19: (3R)-3-Hydroxydodecanoyl-[acyl-carrier protein] => trans-Dodec-2-enoyl-[acp]. (3R)-3-Hydroxydodecanoyl-[acyl-carrier protein] <=> trans-Dodec-2-enoyl-[acp] + H2O (R04965, EC 4.2.1.59). Catalysed by 3-hydroxyacyl-[acyl-carrier-protein] dehydratase: fabZ.
Step 20: trans-Dodec-2-enoyl-[acp] => Dodecanoyl-[acyl-carrier protein]. Dodecanoyl-[acyl-carrier protein] + NAD+ <=> trans-Dodec-2-enoyl-[acp] + NADH + H+ (R04724, EC 1.3.1.9). Catalysed by enoyl-[acyl-carrier protein] reductase I: DAI18_02415, DAI18_13845. Alternatively: Dodecanoyl-[acyl-carrier protein] + NADP+ <=> trans-Dodec-2-enoyl-[acp] + NADPH + H+ (R04725, EC 1.3.1.10). Catalysed by enoyl-[acyl-carrier protein] reductase I: DAI18_02415, DAI18_13845.
Step 21: Dodecanoyl-[acyl-carrier protein] + Malonyl-[acyl-carrier protein] => 3-Oxotetradecanoyl-[acp]. Dodecanoyl-[acyl-carrier protein] + Malonyl-[acyl-carrier protein] <=> 3-Oxotetradecanoyl-[acp] + CO2 + Acyl-carrier protein (R04726, EC 2.3.1.179, 2.3.1.41). Catalysed by 3-oxoacyl-[acyl-carrier-protein] synthase I: DAI18_09445; 3-oxoacyl-[acyl-carrier-protein] synthase II: DAI18_09460, fabF.
Step 22: 3-Oxotetradecanoyl-[acp] => (3R)-3-Hydroxytetradecanoyl-[acyl-carrier protein]. (3R)-3-Hydroxytetradecanoyl-[acyl-carrier protein] + NADP+ <=> 3-Oxotetradecanoyl-[acp] + NADPH + H+ (R04566, EC 1.1.1.100). Catalysed by 3-oxoacyl-[acyl-carrier protein] reductase: DAI18_00795, DAI18_09455, fabG, DAI18_10180.
Step 23: (3R)-3-Hydroxytetradecanoyl-[acyl-carrier protein] => trans-Tetradec-2-enoyl-[acp]. (3R)-3-Hydroxytetradecanoyl-[acyl-carrier protein] <=> trans-Tetradec-2-enoyl-[acp] + H2O (R04568, EC 4.2.1.59). Catalysed by 3-hydroxyacyl-[acyl-carrier-protein] dehydratase: fabZ.
Step 24: trans-Tetradec-2-enoyl-[acp] => Tetradecanoyl-[acp]. Tetradecanoyl-[acp] + NAD+ <=> trans-Tetradec-2-enoyl-[acp] + NADH + H+ (R04966, EC 1.3.1.9). Catalysed by enoyl-[acyl-carrier protein] reductase I: DAI18_02415, DAI18_13845. Alternatively: Tetradecanoyl-[acp] + NADP+ <=> trans-Tetradec-2-enoyl-[acp] + NADPH + H+ (R04967, EC 1.3.1.10). Catalysed by enoyl-[acyl-carrier protein] reductase I: DAI18_02415, DAI18_13845.
Step 25: Tetradecanoyl-[acp] + Malonyl-[acyl-carrier protein] => 3-Oxohexadecanoyl-[acp]. Tetradecanoyl-[acp] + Malonyl-[acyl-carrier protein] <=> 3-Oxohexadecanoyl-[acp] + CO2 + Acyl-carrier protein (R04968, EC 2.3.1.179, 2.3.1.41). Catalysed by 3-oxoacyl-[acyl-carrier-protein] synthase I: DAI18_09445; 3-oxoacyl-[acyl-carrier-protein] synthase II: DAI18_09460, fabF.
Step 26: 3-Oxohexadecanoyl-[acp] => (3R)-3-Hydroxypalmitoyl-[acyl-carrier protein]. (3R)-3-Hydroxypalmitoyl-[acyl-carrier protein] + NADP+ <=> 3-Oxohexadecanoyl-[acp] + NADPH + H+ (R04543, EC 1.1.1.100). Catalysed by 3-oxoacyl-[acyl-carrier protein] reductase: DAI18_00795, DAI18_09455, fabG, DAI18_10180.
Step 27: (3R)-3-Hydroxypalmitoyl-[acyl-carrier protein] => trans-Hexadec-2-enoyl-[acp]. (3R)-3-Hydroxypalmitoyl-[acyl-carrier protein] <=> trans-Hexadec-2-enoyl-[acp] + H2O (R04544, EC 4.2.1.59). Catalysed by 3-hydroxyacyl-[acyl-carrier-protein] dehydratase: fabZ.
Step 28: trans-Hexadec-2-enoyl-[acp] => Hexadecanoyl-[acp]. Hexadecanoyl-[acp] + NAD+ <=> trans-Hexadec-2-enoyl-[acp] + NADH + H+ (R04969, EC 1.3.1.9). Catalysed by enoyl-[acyl-carrier protein] reductase I: DAI18_02415, DAI18_13845. Alternatively: Hexadecanoyl-[acp] + NADP+ <=> trans-Hexadec-2-enoyl-[acp] + NADPH + H+ (R04970, EC 1.3.1.10). Catalysed by enoyl-[acyl-carrier protein] reductase I: DAI18_02415, DAI18_13845.

## Reaction sequence 2 (genes listed for only part of it)
Step 1: Palmitoyl-CoA => trans-Hexadec-2-enoyl-CoA. Palmitoyl-CoA + FAD <=> trans-Hexadec-2-enoyl-CoA + FADH2 (R01279, EC 1.3.8.8). Catalysed by long-chain-acyl-CoA dehydrogenase: DAI18_16855.
Step 2: trans-Hexadec-2-enoyl-CoA <=> (S)-3-Hydroxyhexadecanoyl-CoA. Reaction R04738. No gene is listed for this step.
Step 3: (S)-3-Hydroxyhexadecanoyl-CoA <=> 3-Oxopalmitoyl-CoA. (S)-3-Hydroxyhexadecanoyl-CoA + NAD+ <=> 3-Oxopalmitoyl-CoA + NADH + H+ (R04737, EC 1.1.1.35). Catalysed by 3-hydroxyacyl-CoA dehydrogenase: DAI18_18390.
Step 4: 3-Oxopalmitoyl-CoA <=> Tetradecanoyl-CoA + Acetyl-CoA. Tetradecanoyl-CoA + Acetyl-CoA <=> CoA + 3-Oxopalmitoyl-CoA (R03991, EC 2.3.1.16). Catalysed by acetyl-CoA acyltransferase: DAI18_18385.
Step 5: Tetradecanoyl-CoA => trans-Tetradec-2-enoyl-CoA. Tetradecanoyl-CoA + FAD <=> trans-Tetradec-2-enoyl-CoA + FADH2 (R03990, EC 1.3.8.8). Catalysed by long-chain-acyl-CoA dehydrogenase: DAI18_16855.
Step 6: trans-Tetradec-2-enoyl-CoA <=> (S)-3-Hydroxytetradecanoyl-CoA. Reaction R04740. No gene is listed for this step.
Step 7: (S)-3-Hydroxytetradecanoyl-CoA <=> 3-Oxotetradecanoyl-CoA. (S)-3-Hydroxytetradecanoyl-CoA + NAD+ <=> 3-Oxotetradecanoyl-CoA + NADH (R04739, EC 1.1.1.35). Catalysed by 3-hydroxyacyl-CoA dehydrogenase: DAI18_18390.
Step 8: 3-Oxotetradecanoyl-CoA <=> Lauroyl-CoA + Acetyl-CoA. Lauroyl-CoA + Acetyl-CoA <=> CoA + 3-Oxotetradecanoyl-CoA (R03858, EC 2.3.1.16). Catalysed by acetyl-CoA acyltransferase: DAI18_18385.
Step 9: Lauroyl-CoA => 2-trans-Dodecenoyl-CoA. Lauroyl-CoA + FAD <=> 2-trans-Dodecenoyl-CoA + FADH2 (R03857, EC 1.3.8.8). Catalysed by long-chain-acyl-CoA dehydrogenase: DAI18_16855.
Step 10: 2-trans-Dodecenoyl-CoA <=> (S)-3-Hydroxydodecanoyl-CoA. Reaction R04170. No gene is listed for this step.
Step 11: (S)-3-Hydroxydodecanoyl-CoA <=> 3-Oxododecanoyl-CoA. (S)-3-Hydroxydodecanoyl-CoA + NAD+ <=> 3-Oxododecanoyl-CoA + NADH + H+ (R04741, EC 1.1.1.35). Catalysed by 3-hydroxyacyl-CoA dehydrogenase: DAI18_18390.
Step 12: 3-Oxododecanoyl-CoA <=> Decanoyl-CoA + Acetyl-CoA. Decanoyl-CoA + Acetyl-CoA <=> CoA + 3-Oxododecanoyl-CoA (R04742, EC 2.3.1.16). Catalysed by acetyl-CoA acyltransferase: DAI18_18385.
Step 13: Decanoyl-CoA => trans-Dec-2-enoyl-CoA. Decanoyl-CoA + FAD <=> trans-Dec-2-enoyl-CoA + FADH2 (R04754, EC 1.3.8.8). Catalysed by long-chain-acyl-CoA dehydrogenase: DAI18_16855.
Step 14: trans-Dec-2-enoyl-CoA <=> (S)-Hydroxydecanoyl-CoA. Reaction R04744. No gene is listed for this step.
Step 15: (S)-Hydroxydecanoyl-CoA <=> 3-Oxodecanoyl-CoA. (S)-Hydroxydecanoyl-CoA + NAD+ <=> 3-Oxodecanoyl-CoA + NADH + H+ (R04743, EC 1.1.1.35). Catalysed by 3-hydroxyacyl-CoA dehydrogenase: DAI18_18390.
Step 16: 3-Oxodecanoyl-CoA <=> Octanoyl-CoA + Acetyl-CoA. Octanoyl-CoA + Acetyl-CoA <=> CoA + 3-Oxodecanoyl-CoA (R03778, EC 2.3.1.16). Catalysed by acetyl-CoA acyltransferase: DAI18_18385.
Step 17: Octanoyl-CoA => trans-Oct-2-enoyl-CoA. Octanoyl-CoA + FAD <=> trans-Oct-2-enoyl-CoA + FADH2 (R03777, EC 1.3.8.8). Catalysed by long-chain-acyl-CoA dehydrogenase: DAI18_16855.
Step 18: trans-Oct-2-enoyl-CoA <=> (S)-3-Hydroxyoctanoyl-CoA. Reaction R04746. No gene is listed for this step.
Step 19: (S)-3-Hydroxyoctanoyl-CoA <=> 3-Oxooctanoyl-CoA. (S)-3-Hydroxyoctanoyl-CoA + NAD+ <=> 3-Oxooctanoyl-CoA + NADH + H+ (R04745, EC 1.1.1.35). Catalysed by 3-hydroxyacyl-CoA dehydrogenase: DAI18_18390.
Step 20: 3-Oxooctanoyl-CoA <=> Hexanoyl-CoA + Acetyl-CoA. Hexanoyl-CoA + Acetyl-CoA <=> CoA + 3-Oxooctanoyl-CoA (R04747, EC 2.3.1.16). Catalysed by acetyl-CoA acyltransferase: DAI18_18385.
Step 21: Hexanoyl-CoA => trans-Hex-2-enoyl-CoA. Hexanoyl-CoA + FAD <=> trans-Hex-2-enoyl-CoA + FADH2 (R04751, EC 1.3.8.8). Catalysed by long-chain-acyl-CoA dehydrogenase: DAI18_16855.
Step 22: trans-Hex-2-enoyl-CoA <=> (S)-Hydroxyhexanoyl-CoA. Reaction R04749. No gene is listed for this step.
Step 23: (S)-Hydroxyhexanoyl-CoA <=> 3-Oxohexanoyl-CoA. (S)-Hydroxyhexanoyl-CoA + NAD+ <=> 3-Oxohexanoyl-CoA + NADH + H+ (R04748, EC 1.1.1.35). Catalysed by 3-hydroxyacyl-CoA dehydrogenase: DAI18_18390.
Step 24: 3-Oxohexanoyl-CoA <=> Butanoyl-CoA + Acetyl-CoA. Acetyl-CoA + Butanoyl-CoA <=> CoA + 3-Oxohexanoyl-CoA (R01177, EC 2.3.1.16, 2.3.1.9). Catalysed by acetyl-CoA C-acetyltransferase: DAI18_07960, DAI18_14265; acetyl-CoA acyltransferase: DAI18_18385.
Step 25: Butanoyl-CoA <=> Crotonoyl-CoA. Reaction R01175. No gene is listed for this step.
Step 26: Crotonoyl-CoA <=> (S)-3-Hydroxybutanoyl-CoA. Reaction R03026. No gene is listed for this step.
Step 27: (S)-3-Hydroxybutanoyl-CoA <=> Acetoacetyl-CoA. (S)-3-Hydroxybutanoyl-CoA + NAD+ <=> Acetoacetyl-CoA + NADH + H+ (R01975, EC 1.1.1.35). Catalysed by 3-hydroxyacyl-CoA dehydrogenase: DAI18_18390.
Step 28: Acetoacetyl-CoA <=> Acetyl-CoA. 2 Acetyl-CoA <=> CoA + Acetoacetyl-CoA (R00238, EC 2.3.1.16, 2.3.1.9). Catalysed by acetyl-CoA C-acetyltransferase: DAI18_07960, DAI18_14265; acetyl-CoA acyltransferase: DAI18_18385.

## Reaction sequence 3 (genes listed for only part of it)
Step 1: Acetyl-CoA => Malonyl-CoA. ATP + Acetyl-CoA + HCO3- <=> ADP + Orthophosphate + Malonyl-CoA (R00742, EC 6.4.1.2). Catalysed by acetyl-CoA carboxylase, biotin carboxylase subunit: accC (DAI18_10020); acetyl-CoA carboxylase carboxyl transferase subunit alpha: DAI18_00985; acetyl-CoA carboxylase carboxyl transferase subunit beta: DAI18_13655.
Step 2: Malonyl-CoA => Malonyl-[acyl-carrier protein]. Malonyl-CoA + Acyl-carrier protein <=> CoA + Malonyl-[acyl-carrier protein] (R01626, EC 2.3.1.39). Catalysed by [acyl-carrier-protein] S-malonyltransferase: fabD (DAI18_09745).
Step 3: From the substrate of step 1: Acetyl-CoA => Acetyl-[acyl-carrier protein]. Reaction R01624. No gene is listed for this step.
Step 4: Acetyl-[acyl-carrier protein] + Malonyl-[acyl-carrier protein] => Acetoacetyl-[acp]. Reaction R04355 (DAI18_09445, DAI18_09460, fabF), as in step 1 of reaction sequence 1.
* Alternative to steps 3-4: Acetyl-CoA + Malonyl-[acyl-carrier protein] => Acetoacetyl-[acp]. Acetyl-CoA + Malonyl-[acyl-carrier protein] <=> Acetoacetyl-[acp] + CoA + CO2 (R10707, EC 2.3.1.180). Catalysed by 3-oxoacyl-[acyl-carrier-protein] synthase III: DAI18_09740.

## Further reactions
* Hexadecanoic acid => Palmitoyl-CoA. ATP + Hexadecanoic acid + CoA <=> AMP + Palmitoyl-CoA + Diphosphate (R01280, EC 6.2.1.3). Catalysed by long-chain-fatty-acid---CoA ligase: DAI18_01170, DAI18_10225.
* Hexadecanoyl-[acp] => 3-Oxostearoyl-[acp]. Hexadecanoyl-[acp] + Malonyl-[acyl-carrier protein] <=> 3-Oxostearoyl-[acp] + Acyl-carrier protein + CO2 (R07762, EC 2.3.1.179, 2.3.1.41). Catalysed by 3-oxoacyl-[acyl-carrier-protein] synthase I: DAI18_09445; 3-oxoacyl-[acyl-carrier-protein] synthase II: DAI18_09460, fabF.
* 3-Oxostearoyl-[acp] => (3R)-3-Hydroxyoctadecanoyl-[acyl-carrier protein]. 3-Oxostearoyl-[acp] + NADPH + H+ <=> (3R)-3-Hydroxyoctadecanoyl-[acyl-carrier protein] + NADP+ (R07763, EC 1.1.1.100). Catalysed by 3-oxoacyl-[acyl-carrier protein] reductase: DAI18_00795, DAI18_09455, fabG, DAI18_10180.
* (3R)-3-Hydroxyoctadecanoyl-[acyl-carrier protein] => (2E)-Octadecenoyl-[acp]. (3R)-3-Hydroxyoctadecanoyl-[acyl-carrier protein] <=> (2E)-Octadecenoyl-[acp] + H2O (R07764, EC 2.3.1.-, 4.2.1.-). Catalysed by 3-hydroxyacyl-[acyl-carrier-protein] dehydratase: fabZ.
* (2E)-Octadecenoyl-[acp] => Octadecanoyl-[acyl-carrier protein]. (2E)-Octadecenoyl-[acp] + NADH + H+ <=> Octadecanoyl-[acyl-carrier protein] + NAD+ (R07765, EC 1.3.1.9). Catalysed by enoyl-[acyl-carrier protein] reductase I: DAI18_02415, DAI18_13845.
* Links Stearoyl-CoA and Oleoyl-CoA. Stearoyl-CoA + 2 Ferrocytochrome b5 + Oxygen + 2 H+ <=> Oleoyl-CoA + 2 Ferricytochrome b5 + 2 H2O (R02222, EC 1.14.19.1). Catalysed by stearoyl-CoA desaturase (Delta-9 desaturase): DAI18_10905.

This pathway is Fatty acid metabolism - Microvirgula aerodenitrificans.
KEGG pathway maer01212
Class: Pathway map

## Modules complete in this genome
* beta-Oxidation, acyl-CoA synthesis (M00086)
* Fatty acid biosynthesis, elongation (M00083)

## Related pathways
* Citrate cycle (TCA cycle)
